A KEGG organism pathway
Organism: Streptomyces sp. 71268 (Prokaryotes > Bacteria > Actinomycetota > Streptomyces)
The steps and any description are KEGG's general ones. This genome's genes are matched to them by orthology.

[Reaction sequence 1]
Step 1: UDP => dUDP. dUDP + Thioredoxin disulfide + H2O <=> Thioredoxin + UDP (R02018, EC 1.17.4.1). Catalysed by ribonucleoside-diphosphate reductase alpha chain: OYE22_07070, OYE22_09880; ribonucleoside-diphosphate reductase beta chain: OYE22_09885.
Step 2: dUDP <=> dUTP. ATP + dUDP <=> ADP + dUTP (R02331, EC 2.7.4.6). Catalysed by nucleoside-diphosphate kinase: ndk (OYE22_23755).
Step 3: dUTP => dUMP. dUTP + H2O <=> dUMP + Diphosphate (R02100, EC 3.6.1.23). Catalysed by dUTP diphosphatase: dut (OYE22_06820).
Step 4: dUMP => dTMP. 5,10-Methylenetetrahydrofolate + dUMP + NADPH + H+ <=> Tetrahydrofolate + dTMP + NADP+ (R06613, EC 2.1.1.148). Catalysed by thymidylate synthase (FAD): thyX (OYE22_01220), thyX (OYE22_07350).
Step 5: dTMP => dTDP. ATP + dTMP <=> ADP + dTDP (R02094, EC 2.7.4.9). Catalysed by dTMP kinase: tmk (OYE22_17690).
Step 6: dTDP <=> dTTP. ATP + dTDP <=> ADP + dTTP (R02093, EC 2.7.4.6). Catalysed by nucleoside-diphosphate kinase: ndk.

[Reaction sequence 2]
Step 1: UMP <=> UDP. ATP + UMP <=> ADP + UDP (R00158, EC 2.7.4.22). Catalysed by uridylate kinase: pyrH (OYE22_07650).
Step 2: UDP <=> UTP. ATP + UDP <=> ADP + UTP (R00156, EC 2.7.4.6). Catalysed by nucleoside-diphosphate kinase: ndk.
Step 3: UTP => CTP. ATP + UTP + Ammonia <=> ADP + Orthophosphate + CTP (R00571, EC 6.3.4.2). Catalysed by CTP synthase: OYE22_27705. Alternatively: ATP + UTP + L-Glutamine + H2O <=> ADP + Orthophosphate + CTP + L-Glutamate (R00573, EC 6.3.4.2). Catalysed by CTP synthase: OYE22_27705.
Step 4: CTP <=> CDP. ATP + CDP <=> ADP + CTP (R00570, EC 2.7.4.6). Catalysed by nucleoside-diphosphate kinase: ndk.

[Reaction sequence 3]
Step 1: ADP => dADP. dADP + Thioredoxin disulfide + H2O <=> Thioredoxin + ADP (R02017, EC 1.17.4.1). Catalysed by ribonucleoside-diphosphate reductase alpha chain: OYE22_07070, OYE22_09880; ribonucleoside-diphosphate reductase beta chain: OYE22_09885.
Step 2: dADP => dATP. ATP + dADP <=> ADP + dATP (R01137, EC 2.7.4.6). Catalysed by nucleoside-diphosphate kinase: ndk.
Step 3: New starting compound: GDP => dGDP. dGDP + Thioredoxin disulfide + H2O <=> GDP + Thioredoxin (R02019, EC 1.17.4.1). Catalysed by ribonucleoside-diphosphate reductase alpha chain: OYE22_07070, OYE22_09880; ribonucleoside-diphosphate reductase beta chain: OYE22_09885.
Step 4: dGDP => dGTP. ATP + dGDP <=> ADP + dGTP (R01857, EC 2.7.4.6). Catalysed by nucleoside-diphosphate kinase: ndk.
Step 5: New starting compound: CDP => dCDP. dCDP + Thioredoxin disulfide + H2O <=> Thioredoxin + CDP (R02024, EC 1.17.4.1). Catalysed by ribonucleoside-diphosphate reductase alpha chain: OYE22_07070, OYE22_09880; ribonucleoside-diphosphate reductase beta chain: OYE22_09885.
Step 6: dCDP <=> dCTP. ATP + dCDP <=> ADP + dCTP (R02326, EC 2.7.4.6). Catalysed by nucleoside-diphosphate kinase: ndk.
Step 7: New starting compound: UDP => dUDP. Reaction R02018 (OYE22_07070, OYE22_09880, OYE22_09885), as in step 1 of reaction sequence 1.
Step 8: dUDP <=> dUTP. Reaction R02331 (ndk), as in step 2 of reaction sequence 1.

[Reaction sequence 4]
Step 1: L-Glutamine => Carbamoyl phosphate. 2 ATP + L-Glutamine + HCO3- + H2O <=> 2 ADP + Orthophosphate + L-Glutamate + Carbamoyl phosphate (R00575, EC 6.3.5.5). Catalysed by carbamoyl-phosphate synthase large subunit: carB (OYE22_03780); carbamoyl-phosphate synthase small subunit: carA (OYE22_03785).
Step 2: Carbamoyl phosphate => N-Carbamoyl-L-aspartate. Carbamoyl phosphate + L-Aspartate <=> Orthophosphate + N-Carbamoyl-L-aspartate (R01397, EC 2.1.3.2). Catalysed by aspartate carbamoyltransferase catalytic subunit: OYE22_03800.
Step 3: N-Carbamoyl-L-aspartate <=> (S)-Dihydroorotate. (S)-Dihydroorotate + H2O <=> N-Carbamoyl-L-aspartate (R01993, EC 3.5.2.3). Catalysed by dihydroorotase: OYE22_03795.
Step 4: (S)-Dihydroorotate <=> Orotate. (S)-Dihydroorotate + Quinone <=> Orotate + Hydroquinone (R01868, EC 1.3.5.2). Catalysed by dihydroorotate dehydrogenase: OYE22_03775.
Step 5: Orotate + 5-Phospho-alpha-D-ribose 1-diphosphate <=> Orotidine 5'-phosphate. Orotidine 5'-phosphate + Diphosphate <=> Orotate + 5-Phospho-alpha-D-ribose 1-diphosphate (R01870, EC 2.4.2.10). Catalysed by orotate phosphoribosyltransferase: pyrE (OYE22_14610).
Step 6: Orotidine 5'-phosphate => UMP. Orotidine 5'-phosphate <=> UMP + CO2 (R00965, EC 4.1.1.23). Catalysed by orotidine-5'-phosphate decarboxylase: pyrF (OYE22_03770).

[Reaction sequence 5 (genes listed for only part of it)]
Step 1: Uracil <=> 5,6-Dihydrouracil. Reaction R00978 or R00977. No gene is listed for this step.
Step 2: 5,6-Dihydrouracil <=> 3-Ureidopropionate. 5,6-Dihydrouracil + H2O <=> 3-Ureidopropionate (R02269, EC 3.5.2.2). Catalysed by dihydropyrimidinase: hydA (OYE22_05365).
Step 3: 3-Ureidopropionate => beta-Alanine. 3-Ureidopropionate + H2O <=> beta-Alanine + CO2 + Ammonia (R00905, EC 3.5.1.6). Catalysed by beta-ureidopropionase: OYE22_05375.
Step 4: New starting compound: Thymine <=> (R)-5,6-Dihydrothymine. Reaction R01415 or R11026. No gene is listed for this step.
Step 5: (R)-5,6-Dihydrothymine <=> (R)-3-Ureidoisobutyrate. (R)-5,6-Dihydrothymine + H2O <=> (R)-3-Ureidoisobutyrate (R03055, EC 3.5.2.2). Catalysed by dihydropyrimidinase: hydA.
Step 6: (R)-3-Ureidoisobutyrate => (R)-3-Amino-2-methylpropanoate. (R)-3-Ureidoisobutyrate + H2O <=> (R)-3-Amino-2-methylpropanoate + CO2 + Ammonia (R04666, EC 3.5.1.6). Catalysed by beta-ureidopropionase: OYE22_05375.

[Further reactions]
  3-Oxopropanoate => 3-Hydroxypropanoate. 3-Hydroxypropanoate + NADP+ <=> 3-Oxopropanoate + NADPH + H+ (R09289, EC 1.1.1.-). Catalysed by 3-hydroxypropanoate dehydrogenase: OYE22_09610, OYE22_11010.
  Uracil => UMP. UMP + Diphosphate <=> Uracil + 5-Phospho-alpha-D-ribose 1-diphosphate (R00966, EC 2.4.2.9). Catalysed by uracil phosphoribosyltransferase: upp (OYE22_17155); pyrimidine operon attenuation protein / uracil phosphoribosyltransferase: pyrR (OYE22_03805).
  UMP => Uridine. UMP + H2O <=> Uridine + Orthophosphate (R00963, EC 3.1.3.5). Catalysed by 5'-nucleotidase: OYE22_19060; 5'-nucleotidase: OYE22_22335.
  Uridine => UMP. ATP + Uridine <=> ADP + UMP (R00964, EC 2.7.1.48). Catalysed by uridine kinase: OYE22_20835.
  Uridine => UMP. UTP + Uridine <=> UDP + UMP (R00967). Catalysed by uridine kinase: OYE22_20835.
  Uridine => UMP. GTP + Uridine <=> GDP + UMP (R00968, EC 2.7.1.48). Catalysed by uridine kinase: OYE22_20835.
  Uridine => UMP. ITP + Uridine <=> IDP + UMP (R00970). Catalysed by uridine kinase: OYE22_20835.
  Uridine => UMP. dGTP + Uridine <=> dGDP + UMP (R01880). Catalysed by uridine kinase: OYE22_20835.
  Uridine => UMP. dTTP + Uridine <=> dTDP + UMP (R02097). Catalysed by uridine kinase: OYE22_20835.
  Uridine => UMP. dCTP + Uridine <=> dCDP + UMP (R02327). Catalysed by uridine kinase: OYE22_20835.
  Uridine => UMP. dUTP + Uridine <=> dUDP + UMP (R02332). Catalysed by uridine kinase: OYE22_20835.
  dUMP => dUDP. ATP + dUMP <=> ADP + dUDP (R02098, EC 2.7.4.9). Catalysed by dTMP kinase: tmk.
  dUMP => Deoxyuridine. dUMP + H2O <=> Deoxyuridine + Orthophosphate (R02102, EC 3.1.3.5). Catalysed by 5'-nucleotidase: OYE22_19060; 5'-nucleotidase: OYE22_22335.
  Deoxyuridine => dUMP. ATP + Deoxyuridine <=> ADP + dUMP (R02099, EC 2.7.1.21). Catalysed by thymidine kinase: OYE22_06900.
  Deoxyuridine <=> Uracil. Deoxyuridine + Orthophosphate <=> Uracil + 2-Deoxy-D-ribose 1-phosphate (R02484, EC 2.4.2.4). Catalysed by thymidine phosphorylase: OYE22_20760.
  dTMP => Thymidine. dTMP + H2O <=> Thymidine + Orthophosphate (R01569, EC 3.1.3.5). Catalysed by 5'-nucleotidase: OYE22_19060; 5'-nucleotidase: OYE22_22335.
  Thymidine => dTMP. ATP + Thymidine <=> ADP + dTMP (R01567, EC 2.7.1.21). Catalysed by thymidine kinase: OYE22_06900.
  Thymidine <=> Thymine + 2-Deoxy-D-ribose 1-phosphate. Thymidine + Orthophosphate <=> Thymine + 2-Deoxy-D-ribose 1-phosphate (R01570, EC 2.4.2.4). Catalysed by thymidine phosphorylase: OYE22_20760.
  dTTP => dTMP. dTTP + H2O <=> dTMP + Diphosphate (R11323, EC 3.6.1.-). Catalysed by nucleoside triphosphate pyrophosphatase: OYE22_20900.
  UTP => UMP. UTP + H2O <=> UMP + Diphosphate (R00662, EC 3.6.1.-). Catalysed by nucleoside triphosphate pyrophosphatase: OYE22_20900.
  CTP => CMP. CTP + H2O <=> CMP + Diphosphate (R00515, EC 3.6.1.-). Catalysed by nucleoside triphosphate pyrophosphatase: OYE22_20900.
  Cytosine => Uracil. Cytosine + H2O <=> Uracil + Ammonia (R00974, EC 3.5.4.1). Catalysed by cytosine/creatinine deaminase: OYE22_13155.
  Cytidine => CMP. ATP + Cytidine <=> ADP + CMP (R00513, EC 2.7.1.48). Catalysed by uridine kinase: OYE22_20835.
  CMP => Cytidine. CMP + H2O <=> Cytidine + Orthophosphate (R00511, EC 3.1.3.5). Catalysed by 5'-nucleotidase: OYE22_19060; 5'-nucleotidase: OYE22_22335.
  Cytidine => CMP. UTP + Cytidine <=> UDP + CMP (R00516). Catalysed by uridine kinase: OYE22_20835.
  CMP <=> CDP. ATP + CMP <=> ADP + CDP (R00512, EC 2.7.4.25). Catalysed by CMP/dCMP kinase: cmk (OYE22_27790).
  dCMP => Deoxycytidine. dCMP + H2O <=> Deoxycytidine + Orthophosphate (R01664, EC 3.1.3.5). Catalysed by 5'-nucleotidase: OYE22_19060; 5'-nucleotidase: OYE22_22335.
  dCMP <=> dCDP. ATP + dCMP <=> ADP + dCDP (R01665, EC 2.7.4.25). Catalysed by CMP/dCMP kinase: cmk.
  2'-Deoxy-5-hydroxymethylcytidine-5'-diphosphate => 2'-Deoxy-5-hydroxymethylcytidine-5'-triphosphate. 2'-Deoxy-5-hydroxymethylcytidine-5'-diphosphate + ATP <=> 2'-Deoxy-5-hydroxymethylcytidine-5'-triphosphate + ADP (R00139, EC 2.7.4.6). Catalysed by nucleoside-diphosphate kinase: ndk.
  Deoxycytidine => Deoxyuridine. Deoxycytidine + H2O <=> Deoxyuridine + Ammonia (R02485, EC 3.5.4.5). Catalysed by cytidine deaminase: OYE22_20755.
  dCTP => dUTP. dCTP + H2O <=> dUTP + Ammonia (R02325, EC 3.5.4.13). Catalysed by dCTP deaminase: dcd (OYE22_14745).
  Cytidine => CMP. GTP + Cytidine <=> GDP + CMP (R00517, EC 2.7.1.48). Catalysed by uridine kinase: OYE22_20835.
  Cytidine => CMP. dATP + Cytidine <=> dADP + CMP (R01548). Catalysed by uridine kinase: OYE22_20835.
  Cytidine => Uridine. Cytidine + H2O <=> Uridine + Ammonia (R01878, EC 3.5.4.5). Catalysed by cytidine deaminase: OYE22_20755.
  Cytidine => CMP. dGTP + Cytidine <=> dGDP + CMP (R02091). Catalysed by uridine kinase: OYE22_20835.
  Cytidine => CMP. dCTP + Cytidine <=> dCDP + CMP (R02371). Catalysed by uridine kinase: OYE22_20835.
  Cytidine => CMP. dUTP + Cytidine <=> dUDP + CMP (R02372). Catalysed by uridine kinase: OYE22_20835.
  5-Methylcytosine => Thymine. 5-Methylcytosine + H2O <=> Thymine + Ammonia (R01411, EC 3.5.4.1). Catalysed by cytosine/creatinine deaminase: OYE22_13155.
  2',3'-Cyclic UMP => 3'-UMP. 2',3'-Cyclic UMP + H2O <=> 3'-UMP (R03538, EC 3.1.4.16). Catalysed by 2',3'-cyclic-nucleotide 2'-phosphodiesterase / 3'-nucleotidase: OYE22_26805.
  3'-UMP => Uridine. 3'-UMP + H2O <=> Uridine + Orthophosphate (R01877, EC 3.1.3.6). Catalysed by 2',3'-cyclic-nucleotide 2'-phosphodiesterase / 3'-nucleotidase: OYE22_26805.
  2',3'-Cyclic CMP => 3'-CMP. 2',3'-Cyclic CMP + H2O <=> 3'-CMP (R03929, EC 3.1.4.16). Catalysed by 2',3'-cyclic-nucleotide 2'-phosphodiesterase / 3'-nucleotidase: OYE22_26805.
  3'-CMP => Cytidine. 3'-CMP + H2O <=> Cytidine + Orthophosphate (R02370, EC 3.1.3.6). Catalysed by 2',3'-cyclic-nucleotide 2'-phosphodiesterase / 3'-nucleotidase: OYE22_26805.

[Compounds on the reference map, across all species]
UDP; DNA; RNA; CMP; CTP; L-Glutamine; UTP; Urea; beta-Alanine; UMP; Uracil; CDP; 5-Phospho-alpha-D-ribose 1-diphosphate; Carbamoyl phosphate; Thymine; Thymidine; 3-Oxopropanoate; dCMP; Orotate; Uridine; (S)-Dihydroorotate; dTDP; dTMP; dUMP; Cytosine; Malonate; 5,6-Dihydrouracil; N-Carbamoyl-L-aspartate; dCTP; dTTP; dUTP; Cytidine; Deoxyuridine; 2-Deoxy-D-ribose 1-phosphate; dCDP; Barbiturate; Deoxycytidine; 3',5'-Cyclic CMP; 3-Hydroxypropanoate; Orotidine 5'-phosphate; Pseudouridine 5'-phosphate; (R)-3-Amino-2-methylpropanoate; dUDP; 3'-UMP; Carbamate; Pseudouridine; Methylmalonate; 2',3'-Cyclic CMP; 2',3'-Cyclic UMP; 5-Methylcytosine; 3-Ureidopropionate; 5-Hydroxymethyldeoxycytidylate; 5-Methylbarbiturate; 3'-CMP; P1,P4-Bis(5'-uridyl) tetraphosphate; 2'-Deoxy-5-hydroxymethylcytidine-5'-diphosphate; 2'-Deoxy-5-hydroxymethylcytidine-5'-triphosphate; 3-Oxo-3-ureidopropanoate; (Z)-3-Ureidoacrylate peracid; (Z)-3-Peroxyaminoacrylate; Aminoacrylate; Ureidoacrylate; 3-Oxo-3-ureidoisobutyrate; (R)-5,6-Dihydrothymine; (R)-3-Ureidoisobutyrate; 3',5'-Cyclic UMP

The pathway described above: Pyrimidine metabolism - Streptomyces sp. 71268
KEGG pathway strz00240
Class: Metabolism > Nucleotide metabolism

[Modules complete in this genome]
  Pyrimidine ribonucleotide biosynthesis, UMP => UDP/UTP,CDP/CTP (M00052)
  Deoxyribonucleotide biosynthesis, ADP/GDP/CDP/UDP => dATP/dGTP/dCTP/dUTP (M00053)
  Pyrimidine deoxyribonucleotide biosynthesis, UDP => dTTP (M00938)

[Related pathways]
  Pentose phosphate pathway; Arginine biosynthesis; Alanine, aspartate and glutamate metabolism; Valine, leucine and isoleucine degradation; beta-Alanine metabolism
